2023-04-19_First_EC_model (eljungqvist/eciGEL): Valine, leucine and isoleucine degradation
Organism: an organism or community that the file does not name
78 reactions and 26 genes.
The model file names no subsystems; reactions are grouped by the subsystem or pathway that their identifiers have in BiGG, VMH, KEGG or MetaCyc, so a group may be only a fragment of its pathway.

- 3-Hydroxyisovaleryl-CoA -> H2O + 4 H+ + 3-Methylcrotonyl-CoA in the cytosol. 3-hydroxyisovaleryl-CoA hydro-lyase (EC 4.2.1.17), encoded by G_IB49_09530 [IB49_09530].
- FADH2 + 3-Methylcrotonyl-CoA -> FAD + H+ + 3-Methylbutanoyl-CoA in the cytosol. 3-methylbutanoyl-CoA:electron-transfer flavoprotein 2,3-oxidoreductase (EC 1.3.8.4, 1.3.8.7), encoded by G_IB49_09520 [IB49_09520].
- FADH2 + 3-Methylcrotonyl-CoA -> FAD + H+ + 3-Methylbutanoyl-CoA in the cytosol. 3-methylbutanoyl-CoA:electron-transfer flavoprotein 2,3-oxidoreductase (EC 1.3.8.4, 1.3.8.7), encoded by G_IB49_15415 [IB49_15415].
- FADH2 + 3-Methylcrotonyl-CoA -> FAD + H+ + 3-Methylbutanoyl-CoA in the cytosol. 3-methylbutanoyl-CoA:electron-transfer flavoprotein 2,3-oxidoreductase (EC 1.3.8.4, 1.3.8.7), encoded by G_IB49_05755 [IB49_05755].
- ATP + HCO3- + 3-Methylcrotonyl-CoA -> ADP + Orthophosphate + H+ + 3-Methylglutaconyl-CoA in the cytosol. 3-Methylcrotonoyl-CoA:carbon-dioxide ligase (ADP-forming) (EC 6.4.1.4), encoded by G_IB49_18380 [IB49_18380].
- H2O + 3-Methylglutaconyl-CoA -> (S)-3-Hydroxy-3-methylglutaryl-CoA in the cytosol. (S)-3-Hydroxy-3-methylglutaryl-CoA hydro-lyase (trans-3-methylglutaconyl-CoA-forming) (reversible) (EC 4.2.1.18), encoded by G_IB49_05315 [IB49_05315].
- (S)-3-Hydroxy-3-methylglutaryl-CoA -> H2O + 3-Methylglutaconyl-CoA in the cytosol. (S)-3-Hydroxy-3-methylglutaryl-CoA hydro-lyase (trans-3-methylglutaconyl-CoA-forming) (EC 4.2.1.18), encoded by G_IB49_05315 [IB49_05315].
- ATP + HCO3- + 3-Methylcrotonyl-CoA -> ADP + Orthophosphate + H+ + 3-Methylglutaconyl-CoA in the cytosol. 3-Methylcrotonoyl-CoA:carbon-dioxide ligase (ADP-forming) (EC 6.4.1.4), encoded by G_IB49_18360 [IB49_18360].
- 3-Hydroxyisovaleryl-CoA -> H2O + 4 H+ + 3-Methylcrotonyl-CoA in the cytosol. 3-hydroxyisovaleryl-CoA hydro-lyase (EC 4.2.1.17), encoded by G_IB49_05315 [IB49_05315].
- (R)-Methylmalonyl-CoA -> Succinyl-CoA in the cytosol. (R)-Methylmalonyl-CoA CoA-carbonylmutase (EC 5.4.99.2), encoded by G_IB49_03630 [IB49_03630].
- Succinyl-CoA -> (R)-Methylmalonyl-CoA in the cytosol. (R)-Methylmalonyl-CoA CoA-carbonylmutase (reversible) (EC 5.4.99.2), encoded by G_IB49_03630 [IB49_03630].
- (R)-Methylmalonyl-CoA -> Succinyl-CoA in the cytosol. (R)-Methylmalonyl-CoA CoA-carbonylmutase (EC 5.4.99.2), encoded by G_IB49_03635 [IB49_03635].
- Succinyl-CoA -> (R)-Methylmalonyl-CoA in the cytosol. (R)-Methylmalonyl-CoA CoA-carbonylmutase (reversible) (EC 5.4.99.2), encoded by G_IB49_03635 [IB49_03635].
- (R)-Methylmalonyl-CoA -> (S)-Methylmalonyl-CoA in the cytosol. Methylmalonyl-CoA epimerase (EC 5.1.99.1), encoded by G_IB49_03535 [IB49_03535].
- (S)-Methylmalonyl-CoA -> (R)-Methylmalonyl-CoA in the cytosol. Methylmalonyl-CoA epimerase (reversible) (EC 5.1.99.1), encoded by G_IB49_03535 [IB49_03535].
- Acetyl-CoA + Propanoyl-CoA -> CoA + 2-Methylacetoacetyl-CoA in the cytosol. acetyl-CoA:propanoyl-CoA 2-C-acetyltransferase; (EC 2.3.1.9, 2.3.1.16), encoded by G_IB49_01860 [IB49_01860].
- CoA + 2-Methylacetoacetyl-CoA -> Acetyl-CoA + Propanoyl-CoA in the cytosol. acetyl-CoA:propanoyl-CoA 2-C-acetyltransferase; (reversible) (EC 2.3.1.9, 2.3.1.16), encoded by G_IB49_01860 [IB49_01860].
- Acetyl-CoA + Propanoyl-CoA -> CoA + 2-Methylacetoacetyl-CoA in the cytosol. acetyl-CoA:propanoyl-CoA 2-C-acetyltransferase; (EC 2.3.1.9, 2.3.1.16), encoded by G_IB49_07135 [IB49_07135].
- CoA + 2-Methylacetoacetyl-CoA -> Acetyl-CoA + Propanoyl-CoA in the cytosol. acetyl-CoA:propanoyl-CoA 2-C-acetyltransferase; (reversible) (EC 2.3.1.9, 2.3.1.16), encoded by G_IB49_07135 [IB49_07135].
- Acetyl-CoA + Propanoyl-CoA -> CoA + 2-Methylacetoacetyl-CoA in the cytosol. acetyl-CoA:propanoyl-CoA 2-C-acetyltransferase; (EC 2.3.1.9, 2.3.1.16), encoded by G_IB49_05740 [IB49_05740].
- CoA + 2-Methylacetoacetyl-CoA -> Acetyl-CoA + Propanoyl-CoA in the cytosol. acetyl-CoA:propanoyl-CoA 2-C-acetyltransferase; (reversible) (EC 2.3.1.9, 2.3.1.16), encoded by G_IB49_05740 [IB49_05740].
- NADH + CO2 + Propanoyl-CoA -> NAD+ + CoA + (S)-Methylmalonate semialdehyde in the cytosol. (S)-Methylmalonate semialdehyde:NAD+ oxidoreductase (CoA-propanoylating) (reversible) (EC 1.2.1.27), encoded by G_IB49_01755 [IB49_01755].
- NAD+ + CoA + (S)-Methylmalonate semialdehyde -> NADH + CO2 + Propanoyl-CoA in the cytosol. (S)-Methylmalonate semialdehyde:NAD+ oxidoreductase (CoA-propanoylating) (EC 1.2.1.27), encoded by G_IB49_01755 [IB49_01755].
- ATP + Propanoyl-CoA + HCO3- -> ADP + Orthophosphate + H+ + (S)-Methylmalonyl-CoA in the cytosol. propanoyl-CoA:carbon-dioxide ligase (ADP-forming) (EC 6.4.1.3), encoded by G_IB49_18380 [IB49_18380].
- ATP + Propanoyl-CoA + HCO3- -> ADP + Orthophosphate + H+ + (S)-Methylmalonyl-CoA in the cytosol. propanoyl-CoA:carbon-dioxide ligase (ADP-forming) (EC 6.4.1.3), encoded by G_IB49_18360 [IB49_18360].
- ATP + Propanoyl-CoA + HCO3- -> ADP + Orthophosphate + H+ + (S)-Methylmalonyl-CoA in the cytosol. propanoyl-CoA:carbon-dioxide ligase (ADP-forming) (EC 6.4.1.3), encoded by G_IB49_03790 [IB49_03790].
- ATP + Propanoyl-CoA + HCO3- -> ADP + Orthophosphate + H+ + (S)-Methylmalonyl-CoA in the cytosol. propanoyl-CoA:carbon-dioxide ligase (ADP-forming) (EC 6.4.1.3), encoded by G_IB49_03530 [IB49_03530].
- H2O + NAD+ + (S)-Methylmalonate semialdehyde -> NADH + 2 H+ + Methylmalonate in the cytosol. (S)-Methylmalonate semialdehyde:NAD+ oxidoreductase (EC 1.2.1.3), encoded by G_IB49_05715 [IB49_05715].
- L-Alanine + (S)-Methylmalonate semialdehyde -> Pyruvate + L-3-Aminoisobutanoate in the cytosol. L-Alanine:3-oxopropanoate aminotransferase (EC 2.6.1.18), encoded by G_IB49_17520 [IB49_17520].
- Pyruvate + L-3-Aminoisobutanoate -> L-Alanine + (S)-Methylmalonate semialdehyde in the cytosol. L-Alanine:3-oxopropanoate aminotransferase (reversible) (EC 2.6.1.18), encoded by G_IB49_17520 [IB49_17520].
- L-Glutamate + (S)-Methylmalonate semialdehyde -> 2-Oxoglutarate + L-3-Aminoisobutanoate in the cytosol. L-3-amino-isobutanoate:2-oxoglutarate aminotransferase (reversible) (EC 2.6.1.22), encoded by G_IB49_11235 [IB49_11235].
- 2-Oxoglutarate + L-Leucine -> L-Glutamate + 4-Methyl-2-oxopentanoate in the cytosol. L-Leucine:2-oxoglutarate aminotransferase (EC 2.6.1.6, 2.6.1.42, 2.6.1.67), encoded by G_IB49_05190 [IB49_05190].
- L-Glutamate + 4-Methyl-2-oxopentanoate -> 2-Oxoglutarate + L-Leucine in the cytosol. L-Leucine:2-oxoglutarate aminotransferase (reversible) (EC 2.6.1.6, 2.6.1.42, 2.6.1.67), encoded by G_IB49_05190 [IB49_05190].
- 2-Oxoglutarate + L-Valine -> L-Glutamate + 3-Methyl-2-oxobutanoic acid in the cytosol. L-Valine:2-oxoglutarate aminotransferase (EC 2.6.1.6, 2.6.1.42), encoded by G_IB49_05190 [IB49_05190].
- L-Glutamate + 3-Methyl-2-oxobutanoic acid -> 2-Oxoglutarate + L-Valine in the cytosol. L-Valine:2-oxoglutarate aminotransferase (reversible) (EC 2.6.1.6, 2.6.1.42), encoded by G_IB49_05190 [IB49_05190].
- 2-Oxoglutarate + L-Isoleucine -> L-Glutamate + (S)-3-Methyl-2-oxopentanoic acid in the cytosol. L-Isoleucine:2-oxoglutarate aminotransferase (EC 2.6.1.42), encoded by G_IB49_05190 [IB49_05190].
- L-Glutamate + (S)-3-Methyl-2-oxopentanoic acid -> 2-Oxoglutarate + L-Isoleucine in the cytosol. L-Isoleucine:2-oxoglutarate aminotransferase (reversible) (EC 2.6.1.42), encoded by G_IB49_05190 [IB49_05190].
- 2-Oxoglutarate + L-3-Aminoisobutanoate -> L-Glutamate + (S)-Methylmalonate semialdehyde in the cytosol. L-3-amino-isobutanoate:2-oxoglutarate aminotransferase (EC 2.6.1.22), encoded by G_IB49_11235 [IB49_11235].
- NADH + H+ + (S)-Methylmalonate semialdehyde -> NAD+ + (S)-3-Hydroxyisobutyrate in the cytosol. 3-Hydroxy-2-methylpropanoate:NAD+ oxidoreductase (reversible) (EC 1.1.1.31, 1.1.1.35), encoded by G_IB49_15410 [IB49_15410].
- NAD+ + (S)-3-Hydroxyisobutyrate -> NADH + H+ + (S)-Methylmalonate semialdehyde in the cytosol. 3-Hydroxy-2-methylpropanoate:NAD+ oxidoreductase (EC 1.1.1.31, 1.1.1.35), encoded by G_IB49_15410 [IB49_15410].
- NADH + H+ + (S)-Methylmalonate semialdehyde -> NAD+ + (S)-3-Hydroxyisobutyrate in the cytosol. 3-Hydroxy-2-methylpropanoate:NAD+ oxidoreductase (reversible) (EC 1.1.1.31, 1.1.1.35), encoded by G_IB49_09530 [IB49_09530].
- NAD+ + (S)-3-Hydroxyisobutyrate -> NADH + H+ + (S)-Methylmalonate semialdehyde in the cytosol. 3-Hydroxy-2-methylpropanoate:NAD+ oxidoreductase (EC 1.1.1.31, 1.1.1.35), encoded by G_IB49_09530 [IB49_09530].
- Thiamin diphosphate + (S)-3-Methyl-2-oxopentanoic acid -> CO2 + 2-Methyl-1-hydroxybutyl-ThPP in the cytosol. rxn07434 (EC 1.2.4.4), encoded by G_IB49_08605 [IB49_08605].
- CO2 + 2-Methyl-1-hydroxybutyl-ThPP -> Thiamin diphosphate + (S)-3-Methyl-2-oxopentanoic acid in the cytosol. (reversible) (EC 1.2.4.4), encoded by G_IB49_08605 [IB49_08605].
- Thiamin diphosphate + 3-Methyl-2-oxobutanoic acid -> CO2 + 2-Methyl-1-hydroxypropyl-ThPP in the cytosol. rxn07430 (EC 1.2.4.4), encoded by G_IB49_08605 [IB49_08605].
- CO2 + 2-Methyl-1-hydroxypropyl-ThPP -> Thiamin diphosphate + 3-Methyl-2-oxobutanoic acid in the cytosol. (reversible) (EC 1.2.4.4), encoded by G_IB49_08605 [IB49_08605].
- Thiamin diphosphate + 3-Methyl-2-oxobutanoic acid -> CO2 + 2-Methyl-1-hydroxypropyl-ThPP in the cytosol. rxn07430 (EC 1.2.4.4), encoded by G_IB49_08600 [IB49_08600].
- CO2 + 2-Methyl-1-hydroxypropyl-ThPP -> Thiamin diphosphate + 3-Methyl-2-oxobutanoic acid in the cytosol. (reversible) (EC 1.2.4.4), encoded by G_IB49_08600 [IB49_08600].
- Thiamin diphosphate + 3-Methyl-2-oxobutanoic acid -> CO2 + 2-Methyl-1-hydroxypropyl-ThPP in the cytosol. rxn07430 (EC 1.2.4.4), encoded by G_IB49_03675 [IB49_03675].
- CO2 + 2-Methyl-1-hydroxypropyl-ThPP -> Thiamin diphosphate + 3-Methyl-2-oxobutanoic acid in the cytosol. (reversible) (EC 1.2.4.4), encoded by G_IB49_03675 [IB49_03675].
- Thiamin diphosphate + 3-Methyl-2-oxobutanoic acid -> CO2 + 2-Methyl-1-hydroxypropyl-ThPP in the cytosol. rxn07430 (EC 1.2.4.4), encoded by G_IB49_03680 [IB49_03680].
- CO2 + 2-Methyl-1-hydroxypropyl-ThPP -> Thiamin diphosphate + 3-Methyl-2-oxobutanoic acid in the cytosol. (reversible) (EC 1.2.4.4), encoded by G_IB49_03680 [IB49_03680].
- Thiamin diphosphate + 4-Methyl-2-oxopentanoate -> CO2 + 3-Methyl-1-hydroxybutyl-ThPP in the cytosol. rxn07432 (EC 1.2.4.4), encoded by G_IB49_08605 [IB49_08605].
- CO2 + 3-Methyl-1-hydroxybutyl-ThPP -> Thiamin diphosphate + 4-Methyl-2-oxopentanoate in the cytosol. (reversible) (EC 1.2.4.4), encoded by G_IB49_08605 [IB49_08605].
- Thiamin diphosphate + 4-Methyl-2-oxopentanoate -> CO2 + 3-Methyl-1-hydroxybutyl-ThPP in the cytosol. rxn07432 (EC 1.2.4.4), encoded by G_IB49_08600 [IB49_08600].
- CO2 + 3-Methyl-1-hydroxybutyl-ThPP -> Thiamin diphosphate + 4-Methyl-2-oxopentanoate in the cytosol. (reversible) (EC 1.2.4.4), encoded by G_IB49_08600 [IB49_08600].
- Thiamin diphosphate + 4-Methyl-2-oxopentanoate -> CO2 + 3-Methyl-1-hydroxybutyl-ThPP in the cytosol. rxn07432 (EC 1.2.4.4), encoded by G_IB49_03675 [IB49_03675].
- CO2 + 3-Methyl-1-hydroxybutyl-ThPP -> Thiamin diphosphate + 4-Methyl-2-oxopentanoate in the cytosol. (reversible) (EC 1.2.4.4), encoded by G_IB49_03675 [IB49_03675].
- Thiamin diphosphate + 4-Methyl-2-oxopentanoate -> CO2 + 3-Methyl-1-hydroxybutyl-ThPP in the cytosol. rxn07432 (EC 1.2.4.4), encoded by G_IB49_03680 [IB49_03680].
- CO2 + 3-Methyl-1-hydroxybutyl-ThPP -> Thiamin diphosphate + 4-Methyl-2-oxopentanoate in the cytosol. (reversible) (EC 1.2.4.4), encoded by G_IB49_03680 [IB49_03680].
- Thiamin diphosphate + (S)-3-Methyl-2-oxopentanoic acid -> CO2 + 2-Methyl-1-hydroxybutyl-ThPP in the cytosol. rxn07434 (EC 1.2.4.4), encoded by G_IB49_08600 [IB49_08600].
- CO2 + 2-Methyl-1-hydroxybutyl-ThPP -> Thiamin diphosphate + (S)-3-Methyl-2-oxopentanoic acid in the cytosol. (reversible) (EC 1.2.4.4), encoded by G_IB49_08600 [IB49_08600].
- Thiamin diphosphate + (S)-3-Methyl-2-oxopentanoic acid -> CO2 + 2-Methyl-1-hydroxybutyl-ThPP in the cytosol. rxn07434 (EC 1.2.4.4), encoded by G_IB49_03675 [IB49_03675].
- CO2 + 2-Methyl-1-hydroxybutyl-ThPP -> Thiamin diphosphate + (S)-3-Methyl-2-oxopentanoic acid in the cytosol. (reversible) (EC 1.2.4.4), encoded by G_IB49_03675 [IB49_03675].
- Thiamin diphosphate + (S)-3-Methyl-2-oxopentanoic acid -> CO2 + 2-Methyl-1-hydroxybutyl-ThPP in the cytosol. rxn07434 (EC 1.2.4.4), encoded by G_IB49_03680 [IB49_03680].
- CO2 + 2-Methyl-1-hydroxybutyl-ThPP -> Thiamin diphosphate + (S)-3-Methyl-2-oxopentanoic acid in the cytosol. (reversible) (EC 1.2.4.4), encoded by G_IB49_03680 [IB49_03680].
- H2O + NAD+ + L-Valine -> NADH + Ammonia + 2 H+ + 3-Methyl-2-oxobutanoic acid in the cytosol. L-valine:NAD+ oxidoreductase(deaminating) (EC 1.4.1.9, 1.4.1.23), encoded by G_IB49_03695 [IB49_03695].
- H2O + NAD+ + L-Leucine -> NADH + Ammonia + 2 H+ + 4-Methyl-2-oxopentanoate in the cytosol. L-leucine:NAD+ oxidoreductase (deaminating) (EC 1.4.1.9), encoded by G_IB49_03695 [IB49_03695].
- NADH + H+ + 2-Methylacetoacetyl-CoA -> NAD+ + (2S,3S)-3-Hydroxy-2-methylbutanoyl-CoA in the cytosol. (2S,3S)-3-hydroxy-2-methylbutanoyl-CoA:NAD+ oxidoreductase (reversible) (EC 1.1.1.35, 1.1.1.178), encoded by G_IB49_09530 [IB49_09530].
- NAD+ + (2S,3S)-3-Hydroxy-2-methylbutanoyl-CoA -> NADH + H+ + 2-Methylacetoacetyl-CoA in the cytosol. (2S,3S)-3-hydroxy-2-methylbutanoyl-CoA:NAD+ oxidoreductase (EC 1.1.1.35, 1.1.1.178), encoded by G_IB49_09530 [IB49_09530].
- (2S,3S)-3-Hydroxy-2-methylbutanoyl-CoA -> H2O + 2-Methylbut-2-enoyl-CoA in the cytosol. (2S,3S)-3-Hydroxy-2-methylbutanoyl-CoA hydro-liase (EC 4.2.1.17), encoded by G_IB49_09530 [IB49_09530].
- H2O + 2-Methylbut-2-enoyl-CoA -> (2S,3S)-3-Hydroxy-2-methylbutanoyl-CoA in the cytosol. (2S,3S)-3-Hydroxy-2-methylbutanoyl-CoA hydro-liase (reversible) (EC 4.2.1.17), encoded by G_IB49_09530 [IB49_09530].
- (2S,3S)-3-Hydroxy-2-methylbutanoyl-CoA -> H2O + 2-Methylbut-2-enoyl-CoA in the cytosol. (2S,3S)-3-Hydroxy-2-methylbutanoyl-CoA hydro-liase (EC 4.2.1.17), encoded by G_IB49_05315 [IB49_05315].
- H2O + 2-Methylbut-2-enoyl-CoA -> (2S,3S)-3-Hydroxy-2-methylbutanoyl-CoA in the cytosol. (2S,3S)-3-Hydroxy-2-methylbutanoyl-CoA hydro-liase (reversible) (EC 4.2.1.17), encoded by G_IB49_05315 [IB49_05315].
- H2O + 2-Methylprop-2-enoyl-CoA -> (S)-3-Hydroxyisobutyryl-CoA in the cytosol. (S)-3-Hydroxyisobutyryl-CoA hydro-lyase (EC 4.2.1.17), encoded by G_IB49_09530 [IB49_09530].
- (S)-3-Hydroxyisobutyryl-CoA -> H2O + 2-Methylprop-2-enoyl-CoA in the cytosol. (S)-3-Hydroxyisobutyryl-CoA hydro-lyase (reversible) (EC 4.2.1.17), encoded by G_IB49_09530 [IB49_09530].
- H2O + 2-Methylprop-2-enoyl-CoA -> (S)-3-Hydroxyisobutyryl-CoA in the cytosol. (S)-3-Hydroxyisobutyryl-CoA hydro-lyase (EC 4.2.1.17), encoded by G_IB49_05315 [IB49_05315].
- (S)-3-Hydroxyisobutyryl-CoA -> H2O + 2-Methylprop-2-enoyl-CoA in the cytosol. (S)-3-Hydroxyisobutyryl-CoA hydro-lyase (reversible) (EC 4.2.1.17), encoded by G_IB49_05315 [IB49_05315].